Pentose and glucuronate interconversions in an organism or community that the file does not name
Subsystem of 1496.6058.PATRIC.KEGGprot.bhi (csbl/cdifficile_diet_interactions), a genome-scale metabolic model of an organism or community that the file does not name. It holds 8 reactions and 16 genes.
The model file names no subsystems; reactions are grouped by the subsystem or pathway that their identifiers have in BiGG, VMH, KEGG or MetaCyc, so a group may be only a fragment of its pathway.
Gene identifiers with a prefix, such as cdc:CD196_2556, appear to be sequence matches in KEGG and can belong to other species.

- UTP + Glucose-1-phosphate ⇌ PPi + UDP-glucose in the cytosol. GALU (EC 2.7.7.9), encoded by cdc:CD196_2556 or cdf:CD630_34880.
- alpha-D-Xylose ⇌ D-Lyxulose in the cytosol. D-xylose aldose-ketose-isomerase (EC 5.3.1.5), encoded by cdf:CD630_30640.
- Xylitol + NAD ⇌ NADH + H+ + D-Lyxulose in the cytosol. 2,3-cis-polyol(DPN) dehydrogenase (C3-5) (EC 1.1.1.9), encoded by cdf:CD630_23230 or cdc:CD196_2134 or cdf:CD630_04900 or cdf:CD630_23240.
- ATP + D-Lyxulose ⇌ ADP + H+ + D-Xylulose5-phosphate in the cytosol. Xylulokinase (EC 2.7.1.17), encoded by cdf:CD630_30650.
- L-ribulose-5-phosphate ⇌ D-Xylulose5-phosphate in the cytosol. L-ribulose-5-phosphate 4-epimerase (EC 5.1.3.4), encoded by cdf:CD630_22780.
- D-Altronate → 2-keto-3-deoxygluconate + H2O in the cytosol. D-Altronate Hydro-Lyase (2-Dehydro-3-Deoxy-D-Gluconate-Forming) (EC 4.2.1.7), encoded by cdf:CD630_28720 or cdf:CD630_30020 or cdf:CD630_30030 or cdf:CD630_28710.
- 2-Dehydro-3-deoxy-D-xylonate ⇌ Pyruvate + Glycolaldehyde in the cytosol. 2-Dehydro-3-Deoxy-D-Pentonate Glycolaldehyde-Lyase (Pyruvate-Forming) (EC 4.1.2.28), encoded by lrs:PX52LOC_00995 or cdf:CD630_30000.
- 2,5-Dioxopentanoate + H2O + NADP ⇌ NADPH + 2-Oxoglutarate + 2 H+ in the cytosol. 2,5-dioxopentanoate:NADP+ 5-oxidoreductase (EC 1.2.1.26, 1.2.1.3), encoded by cdc:CD196_2070.

Genes: cdc:CD196_2556, cdf:CD630_34880, cdf:CD630_30640, cdf:CD630_28720, cdf:CD630_30020, cdf:CD630_30030, cdf:CD630_28710, cdf:CD630_23230, cdc:CD196_2134, cdf:CD630_04900, cdf:CD630_23240, cdf:CD630_30650, cdf:CD630_22780, lrs:PX52LOC_00995, cdf:CD630_30000, cdc:CD196_2070